Inositol phosphate metabolism in Staphylococcus epidermidis NIHLM095
Subsystem of AGORA2 Staphylococcus epidermidis NIHLM095, a genome-scale metabolic model of Staphylococcus epidermidis NIHLM095, version 2.01. It holds 6 reactions and 5 genes.

- ATP + myo-inositol 1,3,4,6-tetrakisphosphate(8-) → ADP + H+ + myo-inositol 1,3,4,5,6-pentakisphosphate(10-) in the cytosol. ATP:1D-Myo-Inositol-1, 3, 4, 6-Tetrakisphosphate 5-Phosphotransferase (EC 2.7.1.140), encoded by HMPREF9995_RS10005 or WP_002474084.1.
- H2O + myo-inositol hexakisphosphate(12-) ⇌ myo-inositol 1,3,4,5,6-pentakisphosphate(10-) + phosphate in the cytosol. myo-Inositol-hexakisphosphate 6-phosphohydrolase, encoded by HMPREF9995_RS07680.
- H2O + 1D-myo-inositol 1-phosphate(2-) → myo-inositol + phosphate in the cytosol. Myo-Inositol 1-Phosphatase (EC 3.1.3.25), encoded by HMPREF9995_RS06575.
- H2O + 1D-myo-inositol 3-phosphate(2-) → myo-inositol + phosphate in the cytosol. Myo-Inositol 3-Phosphatase (EC 3.1.3.25), encoded by HMPREF9995_RS06575.
- H2O + 1D-myo-inositol 4-phosphate(2-) → myo-inositol + phosphate in the cytosol. Myo-Inositol 4-Phosphatase (EC 3.1.3.25), encoded by HMPREF9995_RS06575.
- ATP + 1-phosphatidyl-1D-myo-inositol 4-phosphate(3-) ⇌ ADP + H+ + phosphatidylinositol 4,5-bisphosphate in the cytosol. ATP:1-phosphatidyl-1D-myo-inositol-4-phosphate 5-phosphotransferase, encoded by WP_002485736.1.

Genes: HMPREF9995_RS10005, WP_002474084.1, HMPREF9995_RS06575, HMPREF9995_RS07680, WP_002485736.1